One subsystem of Shigella flexneri 2a str. 301_GCF_000006925.2.seed (wupeng1998/PEAR), a genome-scale metabolic model of Shigella flexneri 2a str. 301: 4 reactions and 3 genes.
The model file names no subsystems; reactions are grouped by the subsystem or pathway that their identifiers have in BiGG, VMH, KEGG or MetaCyc, so a group may be only a fragment of its pathway.

reaction | equation | compartment | EC | gene rule | PMID
galactarate hydro-lyase (5-dehydro-4-deoxy-D-glucarate-forming) | D-Mucic acid → H2O + 5-Dehydro-4-deoxy-D-glucarate | cytosol | 4.2.1.42 | yhaG | -
D-glucarate hydro-lyase | D-Glucarate → H2O + 2-Dehydro-3-deoxy-D-glucarate | cytosol | 4.2.1.40 | ygcX | -
L-ascorbate 6-phosphate lactonase | H2O + L-Ascorbate 6-phosphate → 3-keto-L-gulonate-6-phosphate | cytosol | 3.1.1.- | yjfR | -
D-Glucarate hydro-lyase | D-Glucarate → H2O + 5-Dehydro-4-deoxy-D-glucarate | cytosol | 4.2.1.40 | ygcX | -

Genes: yhaG, ygcX, yjfR

Subsystem: Ascorbate and aldarate metabolism